Cardiolipin Biosynthesis CL(22:5(7Z,10Z,13Z,16Z,19Z)/20:5(5Z,8Z,11Z,14Z,17Z)/18:2(9Z,12Z)/20:2(11Z,14Z)) (SMP0252528)

Organism: Homo sapiens
Category: Metabolite Pathway / Metabolic

Description
Cardiolipin (CL) is an important component of the inner mitochondrial membrane where it constitutes about 20% of the total lipid composition. It is essential for the optimal function of numerous enzymes that are involved in mitochondrial energy metabolism (Wikipedia). Cardiolipin biosynthesis occurs mainly in the mitochondria, but there also exists an alternative synthesis route for CDP-diacylglycerol that takes place in the endoplasmic reticulum. This second route may supplement this pathway. All membrane-localized enzymes are coloured dark green in the image. First, dihydroxyacetone phosphate (or glycerone phosphate) from glycolysis is used by the cytosolic enzyme glycerol-3-phosphate dehydrogenase [NAD(+)] to synthesize sn-glycerol 3-phosphate. Second, the mitochondrial outer membrane enzyme glycerol-3-phosphate acyltransferase esterifies an acyl-group to the sn-1 position of sn-glycerol 3-phosphate to form 1-acyl-sn-glycerol 3-phosphate (lysophosphatidic acid or LPA). Third, the enzyme 1-acyl-sn-glycerol-3-phosphate acyltransferase converts LPA into phosphatidic acid (PA or 1,2-diacyl-sn-glycerol 3-phosphate) by esterifying an acyl-group to the sn-2 position of the glycerol backbone. PA is then transferred to the inner mitochondrial membrane to continue cardiolipin synthesis. Fourth, magnesium-dependent phosphatidate cytidylyltransferase catalyzes the conversion of PA into CDP-diacylglycerol. Fifth, CDP-diacylglycerol--glycerol-3-phosphate 3-phosphatidyltransferase synthesizes phosphatidylglycerophosphate (PGP). Sixth, phosphatidylglycerophosphatase and protein-tyrosine phosphatase dephosphorylates PGP to form phosphatidylglycerol (PG). Last, cardiolipin synthase catalyzes the synthesis of cardiolipin by transferring a phosphatidyl group from a second CDP-diacylglycerol to PG. It requires a divalent metal cation cofactor.

Reactions among these elements
1. Dihydroxyacetone phosphate + NADH => Glycerol 3-phosphate + NAD; catalysed by Glycerol-3-phosphate dehydrogenase [NAD(+)], cytoplasmic (GPD1)
2. Clupanodonoyl-CoA + Glycerol 3-phosphate => Coenzyme A + LysoPA(22:5(7Z,10Z,13Z,16Z,19Z)/0:0); catalysed by Glycerol-3-phosphate acyltransferase (GPAM)

Proteins
Glycerol-3-phosphate dehydrogenase [NAD(+)], cytoplasmic (GPD1, P21695); 1-Acyl-sn-glycerol-3-phosphate acyltransferase epsilon (AGPAT5, Q9NUQ2); Phosphatidate cytidylyltransferase 2 (CDS2, O95674); CDP-diacylglycerol--glycerol-3-phosphate 3-phosphatidyltransferase, mitochondrial (PGS1, Q32NB8); Phosphatidylglycerophosphatase and protein-tyrosine phosphatase 1 (PTPMT1, Q8WUK0); Cardiolipin synthase (CRLS1, Q9UJA2); Glycerol-3-phosphate acyltransferase

Genes in the diagram
GPAM

Metabolites
Clupanodonoyl-CoA; Coenzyme A; Cytidine monophosphate; Cytidine triphosphate; Dihydroxyacetone phosphate; Eicosapentaenoyl-CoA; Glycerol 3-phosphate; Hydrogen Ion; LysoPA(22:5(7Z,10Z,13Z,16Z,19Z)/0:0); NAD; NADH; PA(22:5(7Z,10Z,13Z,16Z,19Z)/20:5(5Z,8Z,11Z,14Z,17Z)); PG(16:0/16:0); Phosphate; Pyrophosphate; Water

References
PMID 16678169, PMID 21173190, PMID 22409430, PMID 18238778, PMID 16460752, PMID 24549054, PMID 7772607, PMID 14702039, PMID 17974005